The Consensus Genome-Scale Metabolic Model of Yeast (hongzhonglu/digital_cell_course), a genome-scale metabolic model of Saccharomyces cerevisiae S288C: subsystems with one or two reactions

Biotin metabolism
1. 8-amino-7-oxononanoate synthase (r_0094)
   H+ + L-alanine + pimeloyl-CoA => 8-amino-7-oxononanoate + CO2 + CoA  (cytoplasm)
   Evidence: PMID 16269718
   Note: model.S(601,77) curated (PR #222)
2. biotin-[acetyl-CoA-carboxylase] ligase (r_0230), EC 6.3.4.-, 6.3.4.10, 6.3.4.11, 6.3.4.15, 6.3.4.9
   ATP + biotin + H+ => biotinyl-5'-AMP + diphosphate  (cytoplasm)
   Genes: BPL1
   Evidence: PMID 9688262

Cellular response to anaerobic conditions
1. soluble fumarate reductase (r_0455), EC 1.3.1.6
   FADH2 + fumarate <=> FAD + H+ + succinate  (cytoplasm)
   Genes: FRD1
   Evidence: PMID 22672422
   Note: model.S(601,351) curated (PR #222)
2. fumarate reductase (FMN) (r_1000), EC 1.3.1.6
   FMNH2 + fumarate <=> FMN + H+ + succinate  (cytoplasm)
   Genes: FRD1
   Evidence: PMID 22672422, 12393208
   Note: MetaNetX ID curated (PR #220) | alternative MetaNetX ID MNXR99636 (PR #220) | model.S(601,767) curated (PR #222)

Glycosylphosphatidylinositol (gpi)-anchor biosynthesis
1. GPI-anchor assembly, step 7 (r_0521), EC 2.4.1.-
   6-O-{2-O-[(2-aminoethyl)phosphoryl]-alpha-D-mannosyl-(1->4)-alpha-D-glucosaminyl}-O-acyl-1-phosphatidyl-1D-myo-inositol + dolichyl D-mannosyl phosphate <=> 6-O-{alpha-D-mannosyl-(1->6)-2-O-[(2-aminoethyl)phosphoryl]-alpha-D-mannosyl-(1->4)-alpha-D-glucosaminyl}-O-acyl-1-phosphatidyl-1D-myo-inositol + dolichyl phosphate  (endoplasmic reticulum)
   Genes: GPI18
   Evidence: PMID 15623507
2. GPI-anchor assembly, step 9 (r_0523), EC 2.-.-.-
   6-O-{alpha-D-mannosyl-(1->2)-alpha-D-mannosyl-(1->6)-2-O-[(2-aminoethyl)phosphoryl]-alpha-D-mannosyl-(1->4)-alpha-D-glucosaminyl}-O-acyl-1-phosphatidyl-1D-myo-inositol + phosphatidylethanolamine backbone <=> 6-[6-(2-aminoethylphosphoryl)-alpha-mannosyl-(1->6)-2-(2-aminoethylphosphoryl)-alpha-mannosyl-(1->6)-alpha-2-(2-aminoethylphosphoryl)mannosyl-(1->4)-alpha-glucosaminyl]-O-acyl-1-phosphatidyl-1D-myo-inositol + diglyceride backbone  (endoplasmic reticulum)
   Genes: GPI11 or GPI13
   Evidence: PMID 10793139

Superoxide metabolism
1. superoxide:superoxide oxidoreductase (r_4190), EC 1.15.1.1
   2 H+ + 2 superoxide => hydrogen peroxide + oxygen  (mitochondrion)
   Genes: SOD2
   Note: added after new annotation (PR #142) | rxnDirection curated (PR #227)
2. superoxide:superoxide oxidoreductase (r_4270), EC 1.15.1.1
   2 H+ + 2 superoxide => hydrogen peroxide + oxygen  (cytoplasm)
   Genes: SOD1
   Note: added after new annotation (PR #142) | rxnDirection curated (PR #227)

Ascorbate and aldarate metabolism
1. D-Glucuronolactone:NAD+ oxidoreductase (r_4296), EC 1.2.1.3
   2 H2O + NAD + D-Glucuronolactone => 3 H+ + NADH + D-Glucarate  (cytoplasm)
   Genes: HFD1
   Note: added after new annotation (PR #142) | rxnDirection curated (PR #227)
2. 4-Trimethylammoniobutanal:NAD+ 1-oxidoreductase; 4-Trimethylammoniobutanal:NAD+ oxidoreductase (r_4297), EC 1.2.1.3
   H2O + NAD + 4-Trimethylammoniobutanal <=> 2 H+ + NADH + 4-Trimethylammoniobutanoate  (cytoplasm)
   Genes: HFD1
   Note: added after new annotation (PR #142) | model.S(601,3658) curated (PR #222)

Insect hormone biosynthesis
1. farnesal:NAD+ oxidoreductase (r_4307), EC 1.2.1.3
   H2O + NAD + 2-trans,6-trans-Farnesal <=> 2 H+ + NADH + Farnesoic acid  (cytoplasm)
   Genes: HFD1
   Note: added after new annotation (PR #142) | model.S(601,3668) curated (PR #222)

Taurine and hypotaurine metabolism
1. alkaline phosphatase (r_4351), EC 3.1.3.-
   H2O + cysteamine S-phosphate => phosphate + cysteamine  (cytoplasm)
   Note: added after the Biolog update (PR #149); rhea:37251;cysteamine S-phosphate_P Source
2. Cysteamine:oxygen oxidoreductase (r_4353), EC 1.13.11.19
   oxygen + cysteamine => H+ + hypotaurine  (cytoplasm)
   Note: added after the Biolog update (PR #149); rhea:14409;cysteamine S-phosphate_P Source